One subsystem of Skeletal Muscle ['T1(81436)'] (ACabbia/tissueModels-distance), a genome-scale metabolic model of an organism or community that the file does not name: 23 reactions and 28 genes.
The model file names no subsystems; reactions are grouped by the subsystem or pathway that their identifiers have in BiGG, VMH, KEGG or MetaCyc, so a group may be only a fragment of its pathway.

reaction | equation | compartment | EC | gene rule | PMID
4-Hydroxyphenylpyruvate:oxygen oxidoreductase | 3-(4-hydroxyphenyl)pyruvate + dioxygen -> CO2 + homogentisate | cytoplasm | 1.13.11.27 | HGNC:5147 | -
Homogentisate:oxygen 1,2-oxidoreductase (decyclizing) | homogentisate + dioxygen -> 4-maleylacetoacetate + H+ | cytoplasm | 1.13.11.5 | HGNC:4892 | -
maleylacetoacetate isomerase | 4-maleylacetoacetate -> 4-fumarylacetoacetate(2-) | cytoplasm | 5.2.1.2 | HGNC:4643 or HGNC:4643 or HGNC:4643 | -
fumarylacetoacetase | 4-fumarylacetoacetate(2-) + H2O -> acetoacetate + fumarate(2-) + H+ | cytoplasm | 3.7.1.2 | HGNC:3579 | -
4-[(1R)-2-Amino-1-hydroxyethyl]-1,2-benzenediol:oxygen oxidoreductase(deaminating)(flavin-containing) | H2O + noradrenaline + dioxygen -> 3,4-dihydroxymandelaldehyde + hydrogen peroxide + ammonium | cytoplasm | 1.4.3.4 | HGNC:6833 or HGNC:6834 | -
3,4-Dihydroxyphenylethyleneglycol:NAD+ oxidoreductase | 3,4-dihydroxymandelaldehyde + H+ + NADH(2-) <-> 3,4-dihydroxyphenylethyleneglycol + NAD(1-) | cytoplasm | 1.1.1.1 | HGNC:16354 or (HGNC:249 and HGNC:250) or (HGNC:249 and HGNC:251) or (HGNC:250 and HGNC:251) or HGNC:252 or HGNC:253 or HGNC:255 or HGNC:256 | -
3-Methoxy-4-hydroxyphenylglycolaldehyde:NAD+ oxidoreductase | 3-Methoxy-4-hydroxyphenylglycolaldehyde + H2O + NAD(1-) -> vanillylmandelate + 2 H+ + NADH(2-) | cytoplasm | 1.2.1.5 | HGNC:405 or HGNC:409 or HGNC:410 or HGNC:411 | -
formaldehyde dehydrogenase | formaldehyde + glutathionate(1-) + NAD(1-) <-> S-formylglutathionate(1-) + H+ + NADH(2-) | cytoplasm | 1.1.1.284, 1.2.1.1 | HGNC:253 | -
S-Formylglutathione hydralase | S-formylglutathionate(1-) + H2O -> formate + glutathionate(1-) + H+ | cytoplasm | - | HGNC:3465 | -
noradrenaline N-methyltransferase | S-adenosyl-L-methionine + noradrenaline -> adrenaline + S-adenosyl-L-homocysteine + H+ | cytoplasm | 2.1.1.28 | HGNC:9160 | -
4-[(1R)-1-Hydroxy-2-(methylamino)ethyl]-1,2-benzenediol:oxygen oxidoreductase(deaminating)(flavin-containing) | adrenaline + H2O + dioxygen -> 3,4-dihydroxymandelaldehyde + hydrogen peroxide + methylammonium | cytoplasm | 1.4.3.4 | HGNC:6833 or HGNC:6834 | -
Methylamine oxidase | H2O + methylammonium + dioxygen -> formaldehyde + hydrogen peroxide + ammonium | cytoplasm | 1.4.3.21, 1.4.3.6 | HGNC:549 or HGNC:550 or HGNC:80 | -
S-Adenosyl-L-methionine:catechol O-methyltransferase | adrenaline + S-adenosyl-L-methionine -> S-adenosyl-L-homocysteine + H+ + L-Metanephrine | cytoplasm | 2.1.1.6 | HGNC:26309 | -
L-Tyrosine carboxy-lyase | H+ + L-tyrosine -> CO2 + tyraminium | cytoplasm | 4.1.1.25, 4.1.1.28 | HGNC:2719 | -
Tyramine:oxygen oxidoreductase(deaminating)(flavin-containing) (cytosol) | H2O + dioxygen + tyraminium -> (4-hydroxyphenyl)acetaldehyde + hydrogen peroxide + ammonium | cytoplasm | 1.4.3.21, 1.4.3.22, 1.4.3.4 | HGNC:6833 or HGNC:6834 | -
4-Hydroxyphenylacetaldehyde:NADP+ oxidoreductase | (4-hydroxyphenyl)acetaldehyde + H2O + NADP(3-) -> 4-hydroxyphenylacetate + 2 H+ + NADPH(4-) | cytoplasm | - | HGNC:405 or HGNC:409 or HGNC:410 or HGNC:411 | -
Hydrogen peroxide synthesis (NADPH dependent) | H+ + NADPH(4-) + dioxygen -> hydrogen peroxide + NADP(3-) | cytoplasm | 1.6.3.1 | HGNC:13273 or HGNC:3062 | -
RE1916 | L-dopaquinone + glutathionate(1-) <-> 5-S-glutathionyl-L-DOPA | peroxisome | - | HGNC:16906 | -
RE2296 | dopamine o-quinone + glutathionate(1-) <-> 5-S-glutathionyl-dopamine | peroxisome | - | HGNC:16906 | -
RE2522 | adrenochrome + glutathionate(1-) <-> 5-S-glutathionyl-adrenochrome hydroquinone | peroxisome | - | HGNC:16906 | -
RE2523 | noradrenochrome + glutathionate(1-) <-> 5-S-glutathionyl-noradrenochrome hydroquinone | peroxisome | - | HGNC:16906 | -
RE2524 | L-dopachromate + glutathionate(1-) <-> 5-S-glutathionyl-dopachrome hydroquinone | peroxisome | - | HGNC:16906 | -
RE2525 | 5,6-dihydroxyindole + glutathionate(1-) <-> 5-S-glutathionyl-aminochrome reduced | peroxisome | - | HGNC:16906 | -

Genes: HGNC:16354, HGNC:249, HGNC:250, HGNC:251, HGNC:252, HGNC:253, HGNC:255, HGNC:256, HGNC:5147, HGNC:405, HGNC:409, HGNC:410, HGNC:411, HGNC:6833, HGNC:6834, HGNC:3579, HGNC:13273, HGNC:3062, HGNC:4892, HGNC:4643, HGNC:549, HGNC:550, HGNC:80, HGNC:9160, HGNC:26309, HGNC:3465, HGNC:2719, HGNC:16906

Subsystem: Tyrosine metabolism